One subsystem of halo_metacycmodel_100 (Halo-GEM), a genome-scale metabolic model of an organism that the file does not name: 6 reactions and 5 genes.

1. (R)3-hydroxydecenoyl-[acp]-[acyl-carrier protein]hydro-lyase (trans-Delta2-decenoyl-[acyl-carrier-protein]-forming);(R)-3-hydroxydecanoyl-[acp] dehydratase;(3R)-3-hydroxydecanoyl-[acyl-carrier protein] dehydratase;3-hydroxydecanoyl-[acp] dehydrase;(3R)-3-hydroxydecanoyl-[acp] dehydratase;3-hydroxydecanoyl-[acyl-carrier-protein] dehydratase, EC 2.3.1.86, 2.3.1.85, 4.2.1.59
   (R)-3-Hydroxydecanoyl-[acyl-carrier protein] → O-(S-2E-decenoylpantetheine-4'-phosphoryl)-L-serine residue + H2O  (system)
   Genes: TD01GL000148 or TD01GL000534

2. trans-2-decenoyl-ACP isomerase;(2E)-dec-2-enoyl-[acp] isomerase;trans-2-decenoyl-[acyl-carrier-protein] isomerase;trans-2-decenoyl-[acyl-carrier protein] isomerase, EC 5.3.3.14
   O-(S-2E-decenoylpantetheine-4'-phosphoryl)-L-serine residue ⇌ Cis-delta-3-decenoyl-ACPs  (system)
   Genes: TD01GL000148

3. (5Z)-3-oxo-dodec-5-enoyl-[acp] synthase;beta-keto-cis-Delta5-dodecenoyl-[acp] synthase, EC 2.3.1.179, 2.3.1.41
   Cis-delta-3-decenoyl-ACPs + Malonyl-acyl-carrierprotein- + H+ → Acyl carrier protein + CO2 + O-[S-3-oxo-(5Z-dodecenoylpantetheine)-4'-phosphoryl]-L-serine residue  (system)
   Genes: TD01GL000147
   Evidence: PMID 11566998

4. 3-oxo-cis-Delta5-dodecenoyl-[acp] reductase, EC 1.1.1.100
   NADPH + H+ + O-[S-3-oxo-(5Z-dodecenoylpantetheine)-4'-phosphoryl]-L-serine residue → NADP+ + O-[S-(3R)-hydroxy-(5Z)-dodecenoylpantetheine-4'-phosphoryl]-L-serine residue  (system)
   Genes: TD01GL002267

5. 3-hydroxy cis Delta5-dodecenoyl-[acp] dehydratase, EC 4.2.1.59
   O-[S-(3R)-hydroxy-(5Z)-dodecenoylpantetheine-4'-phosphoryl]-L-serine residue → O-[S-(2E,5Z-dodecadienoylpantetheine)-4'-phosphoryl]-L-serine residue + H2O  (system)
   Genes: TD01GL000534

6. cis-Delta5-dodecenoyl-[acp]:NAD+ oxidoreductase, EC 1.3.1.9
   NADH + H+ + O-[S-(2E,5Z-dodecadienoylpantetheine)-4'-phosphoryl]-L-serine residue → Cis-Delta5-dodecenoyl-ACPs + NAD+  (system)
   Genes: TD01GL002067

Subsystem: (5Z)-dodecenoate biosynthesis I